One subsystem of AGORA 1.03 Kingella oralis ATCC 51147, a genome-scale metabolic model of Kingella oralis ATCC 51147: 12 reactions and 9 genes.

1. 5-Hydroxy-L-Tryptophan Decarboxy-Lyase, EC 4.1.1.28
   5-hydroxy-L-tryptophan + H+ => CO2 + serotonin(1+)  (cytosol)
   Genes: g.2656.peg.2937

2. 5-Hydroxykynurenamine Decarboxy-Lyase, EC 4.1.1.28
   5-hydroxykynurenine + H+ => 5-Hydroxykynurenamine + CO2  (cytosol)
   Genes: g.2656.peg.2937

3. anthranilate synthase, EC 4.1.3.27
   chorismate + L-glutamine => anthranilate + L-glutamate(1-) + H+ + pyruvate  (cytosol)
   Genes: 629741.3.peg.1641 or 629741.3.peg.206

4. anthranilate phosphoribosyltransferase, EC 2.4.2.18
   anthranilate + 5-Phospho-alpha-D-ribose 1-diphosphate => Diphosphate + N-(5-Phospho-D-ribosyl)anthranilate  (cytosol)
   Genes: 629741.3.peg.1126

5. phosphoribosylanthranilate isomerase, EC 5.3.1.24
   N-(5-Phospho-D-ribosyl)anthranilate <=> 1-(2-Carboxyphenylamino)-1-deoxy-D-ribulose 5-phosphate  (cytosol)
   Genes: 629741.3.peg.1214

6. indole-3-glycerol-phosphate synthase, EC 4.1.1.48
   1-(2-Carboxyphenylamino)-1-deoxy-D-ribulose 5-phosphate + H+ => C-(3-Indolyl)-glycerol 3-phosphate + CO2 + H2O  (cytosol)
   Genes: 629741.3.peg.1822

7. tryptophan synthase (indoleglycerol phosphate), EC 4.2.1.20
   C-(3-Indolyl)-glycerol 3-phosphate + L-serine => Glyceraldehyde 3-phosphate + H2O + L-tryptophan  (cytosol)
   Genes: 629741.3.peg.1863 or 629741.3.peg.2542

8. L-Tryptophan Decarboxy-Lyase, EC 4.1.1.28
   H+ + L-tryptophan => CO2 + tryptaminium  (cytosol)
   Genes: g.2656.peg.2937

9. tryptophan transaminase, EC 2.6.1.27
   2-Oxoglutarate + L-tryptophan <=> L-glutamate(1-) + Indolepyruvate  (cytosol)
   Genes: 629741.3.peg.1034

10. tryptophan synthase (indoleglycerol phosphate), EC 4.1.2.8, 4.2.1.20
   C-(3-Indolyl)-glycerol 3-phosphate => Glyceraldehyde 3-phosphate + Indole  (cytosol)
   Genes: 629741.3.peg.1863 or 629741.3.peg.2542

11. tryptophan synthase (indole), EC 4.2.1.122, 4.2.1.20
   Indole + L-serine => H2O + L-tryptophan  (cytosol)
   Genes: 629741.3.peg.1863 or 629741.3.peg.2542

12. anthranilate synthase 2, EC 4.1.3.27
   chorismate + Ammonium => anthranilate + H2O + H+ + pyruvate  (cytosol)
   Genes: 629741.3.peg.1641 or 629741.3.peg.206

Genes: g.2656.peg.2937, 629741.3.peg.1126, 629741.3.peg.1641, 629741.3.peg.206, 629741.3.peg.1822, 629741.3.peg.1214, 629741.3.peg.1863, 629741.3.peg.2542, 629741.3.peg.1034

Subsystem: Tryptophan metabolism